Nucleotide interconversion in Helicobacter pylori B128
Subsystem of AGORA2 Helicobacter pylori B128, a genome-scale metabolic model of Helicobacter pylori B128, version 2.01. It holds 43 reactions and 19 genes.
Reactions are grouped by the subsystem they have in other AGORA2 strains.

- AMP + ATP <=> 2 ADP in the cytoplasm. Adenylate Kinase (EC 2.7.4.3), encoded by 544406.3.615_17.peg.
- AMP + triphosphate(5-) <=> ADP + Diphosphate in the cytoplasm. adenylate kinase (Inorganic triphosphate) (EC 2.7.4.3), encoded by HPB128_187g39.
- AMP + GTP <=> ADP + GDP in the cytoplasm. Adentylate Kinase (GTP) (EC 2.7.4.10, 2.7.4.4), encoded by 544406.3.615_17.peg.
- Water + adenosine 3,5-bismonophosphate(4-) => AMP + hydrogenphosphate in the cytoplasm. 3, 5-Bisphosphate Nucleotidase (EC 3.1.3.7, 3.1.3.97), no gene assigned.
- ATP + CMP <=> ADP + CDP in the cytoplasm. Cytidylate Kinase (CMP) (EC 2.7.4.14, 2.7.4.25), no gene assigned.
- AMP + CTP <=> ADP + CDP in the cytoplasm. adenylate kinase (CTP), encoded by 544406.3.615_17.peg.
- ATP + CDP <=> ADP + CTP in the cytoplasm. Nucleoside-Diphosphate Kinase (ATP:CDP) (EC 2.7.4.6), encoded by HPB128_3g78.
- CTP + Water + proton => Ammonium + UTP in the cytoplasm. dCTP deaminase (EC 3.5.4.13), encoded by HPB128_159g26.
- ATP + Ammonium + UTP => ADP + CTP + 2 proton + hydrogenphosphate in the cytoplasm. CTP Synthase (NH3) (EC 6.3.4.2), encoded by HPB128_21g127.
- ATP + UDP <=> ADP + UTP in the cytoplasm. Nucleoside-Diphosphate Kinase (ATP:UDP) (EC 2.7.4.6), encoded by 544406.3.561_16.peg.
- AMP + UTP <=> ADP + UDP in the cytoplasm. Uridine triphosphate:AMP phosphotransferase (EC 2.7.4.10), encoded by 544406.3.615_17.peg.
- CDP + Reduced thioredoxin => dCDP + Water + Oxidized thioredoxin in the cytoplasm. Ribonucleoside-Diphosphate Reductase (CDP) (EC 1.17.4.1), encoded by HPB128_159g17 or HPB128_156g3.
- AMP + dCTP <=> ADP + dCDP in the cytoplasm. adenylate kinase (dCTP), encoded by 544406.3.615_17.peg.
- ATP + dCDP <=> ADP + dCTP in the cytoplasm. Nucleoside-Diphosphate Kinase (ATP:dCDP) (EC 2.7.4.6), encoded by HPB128_3g78.
- dCTP + Water + proton => dUTP + Ammonium in the cytoplasm. dCTP deaminase (EC 3.5.4.13), encoded by HPB128_159g26.
- AMP + dUTP <=> ADP + dUDP in the cytoplasm. adenylate kinase (dUTP), encoded by 544406.3.615_17.peg.
- ATP + dUDP <=> ADP + dUTP in the cytoplasm. Nucleoside-Diphosphate Kinase (ATP:dUDP) (EC 2.7.4.6), encoded by HPB128_3g78.
- ATP + dGMP <=> ADP + dGDP in the cytoplasm. Deoxyguanylate Kinase (dGMP:ATP) (EC 2.7.4.12, 2.7.4.13, 2.7.4.8), encoded by HPB128_21g104.
- AMP + dGTP <=> ADP + dGDP in the cytoplasm. adenylate kinase (dGTP), encoded by 544406.3.615_17.peg.
- ATP + dGDP <=> ADP + dGTP in the cytoplasm. Nucleoside-Diphosphate Kinase (ATP:dGDP) (EC 2.7.4.6), encoded by HPB128_3g78.
- ATP + dTMP => ADP + dTDP in the cytoplasm. DTMP Kinase (EC 2.7.4.12, 2.7.4.13, 2.7.4.9), encoded by HPB128_199g26.
- AMP + dTTP <=> ADP + dTDP in the cytoplasm. adenylate kinase (dTTP), encoded by 544406.3.615_17.peg.
- ATP + dTDP <=> ADP + dTTP in the cytoplasm. Nucleoside-Diphosphate Kinase (ATP:dTDP) (EC 2.7.4.6), encoded by HPB128_3g78.
- Deoxyuridine + hydrogenphosphate <=> 2-Deoxy-D-ribose 1-phosphate + uracil in the cytoplasm. Deoxyuridine Phosphorylase (EC 2.4.2.1, 2.4.2.2, 2.4.2.3, 2.4.2.4), encoded by HPB128_4g3.
- ATP + GDP <=> ADP + GTP in the cytoplasm. Nucleoside-Diphosphate Kinase (ATP:GDP) (EC 2.7.4.6), encoded by HPB128_3g78.
- ATP + IDP(3-) <=> ADP + ITP(3-) in the cytoplasm. Nucleoside-Diphosphate Kinase (ATP:IDP) (EC 2.7.4.6), encoded by HPB128_3g78.
- Water + Guanosine 3,5-bis(diphosphate) => GDP + Diphosphate in the cytoplasm. guanosine-3,5-bis(diphosphate) 3-diphosphatase (EC 3.1.7.2), encoded by HPB128_186g47.
- Adenosine + hydrogenphosphate <=> Adenine + alpha-D-Ribose 1-phosphate in the cytoplasm. Purine-Nucleoside Phosphorylase (Adenosine) (EC 2.4.2.1), encoded by HPB128_4g3.
- hydrogenphosphate + xanthosine <=> alpha-D-Ribose 1-phosphate + Xanthine in the cytoplasm. Purine-Nucleoside Phosphorylase (Xanthosine) (EC 2.4.2.-, 2.4.2.1), encoded by HPB128_4g3.
- ADP + Reduced thioredoxin => dADP + Water + Oxidized thioredoxin in the cytoplasm. Ribonucleoside-Diphosphate Reductase (ADP) (EC 1.17.4.1), encoded by HPB128_159g17 or HPB128_156g3.
- AMP + dATP <=> ADP + dADP in the cytoplasm. adenylate kinase (dATP), encoded by 544406.3.615_17.peg.
- dATP + GMP <=> dADP + GDP in the cytoplasm. guanylate kinase (GMPdATP) (EC 2.7.4.8), encoded by HPB128_21g104.
- ATP + dADP <=> ADP + dATP in the cytoplasm. Nucleoside-Diphosphate Kinase (ATP:dADP) (EC 2.7.4.6), encoded by HPB128_3g78.
- ATP + dAMP(2-) <=> ADP + dADP in the cytoplasm. ATP:AMP Phosphotransferase Ec:2.7.4.11, encoded by HPB128_187g39.
- GDP + Reduced thioredoxin => dGDP + Water + Oxidized thioredoxin in the cytoplasm. Ribonucleoside-Diphosphate Reductase (GDP) (EC 1.17.4.1), encoded by HPB128_159g17 or HPB128_156g3.
- Reduced thioredoxin + UDP => dUDP + Water + Oxidized thioredoxin in the cytoplasm. Ribonucleoside-Diphosphate Reductase (UDP) (EC 1.17.4.1), encoded by HPB128_159g17 or HPB128_156g3.
- ATP + proton + sulfate => 5-adenylyl sulfate(2-) + Diphosphate in the cytoplasm. Sulfate Adenylyltransferase (EC 2.7.7.4), encoded by 544406.3.1132_11.peg or 544406.3.1133_11.peg.
- ATP + UMP => ADP + UDP in the cytoplasm. uridylate kinase (UMP) (EC 2.7.4.22), no gene assigned.
- L-aspartate + GTP + IMP => N6-(1,2-Dicarboxyethyl)-AMP + GDP + 2 proton + hydrogenphosphate in the cytoplasm. Adenylosuccinate Synthase (EC 6.3.4.4), encoded by 544406.3.30.peg.
- ATP + GMP <=> ADP + GDP in the cytoplasm. Guanylate Kinase (GMP:ATP) (EC 2.7.4.8), encoded by HPB128_21g104.
- GMP + 2 proton + Nicotinamide adenine dinucleotide phosphate - reduced => IMP + Nicotinamide adenine dinucleotide phosphate + Ammonium in the cytoplasm. GMP Reductase (EC 1.7.1.7), encoded by 544406.3.1666.peg.
- Water + IMP + Nicotinamide adenine dinucleotide => proton + Nicotinamide adenine dinucleotide - reduced + Xanthosine 5-phosphate in the cytoplasm. IMP Dehydrogenase (EC 1.1.1.205), encoded by 544406.3.903_19.peg or 544406.3.904_19.peg.
- ATP + L-glutamine + Water + Xanthosine 5-phosphate => AMP + L-glutamate + GMP + 2 proton + Diphosphate in the cytoplasm. GMP Synthase (EC 6.3.5.2), encoded by 544406.3.1151_17.peg.

Genes: 544406.3.615_17.peg, HPB128_187g39, 544406.3.30.peg, HPB128_21g127, HPB128_159g26, HPB128_21g104, HPB128_199g26, HPB128_4g3, 544406.3.1666.peg, 544406.3.1151_17.peg, 544406.3.903_19.peg, 544406.3.904_19.peg, HPB128_3g78, 544406.3.561_16.peg, HPB128_186g47, HPB128_159g17, HPB128_156g3, 544406.3.1132_11.peg, 544406.3.1133_11.peg